One subsystem of AGORA2 Escherichia coli FDA517, a genome-scale metabolic model of Escherichia coli FDA517, version 2.01: 13 reactions and 8 genes.

- N-Acetyl-D-galactosaminyl-1,4-beta-N-acetylneuraminyl-2,3-alpha-D- galactosyl-1,4-beta-D-glucosylceramide + Water <=> N-acetylneuraminate + GA2 in the cytosol. N-Acetyl-D-galactosaminyl-(N-acetylneuraminyl)-D-galactosyl-D-glucosylceramide Hydrolase, encoded by WP_000871478.1.
- beta-D-Galactosyl-1,4-beta-D-glucosylceramide + N-acetylneuraminate <=> alpha-N-acetylneuraminosyl-(2->3)-beta-D-galactosyl-(1->4)-beta-D-glucosylceramide(1-) + Water in the cytosol. (N-Acetylneuraminyl)-D-galactosyl-D-glucosylceramide hydrolase, encoded by WP_000871478.1.
- beta-D-Galactosyl-1,4-beta-D-glucosylceramide + Water <=> D-Galactose + D-glucosyl-N-acylsphingosine in the cytosol. beta-D-Galactosyl-1,4-beta-D-glucosylceramide galactohydrolase, encoded by ECFDA517_RS03300 or WP_000177948.1.
- beta-D-Galactosyl-1,4-beta-D-glucosylceramide + Water <=> beta D-Galactose + D-glucosyl-N-acylsphingosine in the cytosol. beta-D-Galactosyl-1,4-beta-D-glucosylceramide galactohydrolase, encoded by WP_000177948.1 or ECFDA517_RS03300.
- ceramide 1-phosphate(2-) + Water => N-acylsphingosine + hydrogenphosphate in the cytosol. Phosphatidate Phosphatase (EC 3.1.3.4), encoded by WP_001302045.1.
- N-acylsphingosine + Phosphatidylcholine => diglyceride + sphingomyelin betaine in the cytosol. Sphingomyelin Synthase (Homo Sapiens), encoded by WP_000461646.1. MetaNetX MNXR104453.
- Water + sphingomyelin betaine => choline phosphate(1-) + N-acylsphingosine + proton in the cytosol. Sphingomyelin Phosphodiesterase (EC 3.1.4.12), encoded by ECFDA517_RS28675.
- Phosphodimethylethanolamine + S-Adenosyl-L-methionine <=> S-Adenosyl-L-homocysteine + choline phosphate(1-) in the cytosol. S-Adenosyl-L-Methionine:Phosphodimethylethanolamine N-Methyltransferase (EC 2.1.1.103), encoded by WP_000139114.1. KEGG R06869; MetaNetX MNXR105386.
- N-methylethanolaminium phosphate(1-) + S-Adenosyl-L-methionine <=> Phosphodimethylethanolamine + S-Adenosyl-L-homocysteine + 2 proton in the cytosol. S-Adenosyl-L-Methionine:Methylethanolamine Phosphate N-Methyltransferase (EC 2.1.1.103), encoded by WP_000139114.1. KEGG R06868; MetaNetX MNXR105385.
- Water + sphingosine 1-phosphate(1-) => hydrogenphosphate + sphingosine(1+) in the cytosol. Phosphatidate Phosphatase (EC 3.1.3.4), encoded by WP_001302045.1.
- N-acetylneuraminosyl-D-galactosyl-N-acetyl-D-galactosaminyl-(N-acetylneuraminosyl)-D-galactosyl-D-glucosylceramide dianion + Water => N-acetylneuraminate + ganglioside GM1 in the cytosol. Sialidase, Cytosol (Neu2), encoded by WP_000871478.1.
- proton + Palmitoyl-CoA (n-C16:0CoA) + L-serine => (2S)-1-hydroxy-3-oxooctadecan-2-aminium + Carbon dioxide + Coenzyme A in the cytosol. Serine C-Palmitoyltransferase (EC 2.3.1.50), encoded by WP_000184851.1. KEGG R01281; MetaNetX MNXR104347.
- Water + (2S,3R)-2-azaniumyl-3-hydroxyoctadecyl phosphate => hydrogenphosphate + sphinganine(1+) in the cytosol. 3-Sn-Phosphatidate Phosphohydrolase Sphingolipid Metabolism (EC 3.1.3.4), encoded by WP_001302045.1.

Genes: WP_000871478.1, ECFDA517_RS03300, WP_000177948.1, WP_001302045.1, ECFDA517_RS28675, WP_000184851.1, WP_000461646.1, WP_000139114.1

Subsystem: Sphingolipid metabolism